A KEGG organism pathway
Organism: Shewanella halotolerans (Prokaryotes > Bacteria > other Gammaproteobacteria > Shewanella)
Projected from a reference pathway through KEGG orthologs, so not all of it need apply to this organism.
Only part of this genome's gene assignments is listed here. (part 3 of 3)

## Further reactions
  Phosphatidylcholine <=> (9Z,12Z,15Z)-Octadecatrienoic acid. Phosphatidylcholine + H2O <=> 1-Acyl-sn-glycero-3-phosphocholine + (9Z,12Z,15Z)-Octadecatrienoic acid (R07859, EC 3.1.1.4). Catalysed by phospholipase A1/A2: K0H81_03490.
  Phosphatidylcholine <=> (9Z,12Z,15Z)-Octadecatrienoic acid. Phosphatidylcholine + H2O <=> 2-Acyl-sn-glycero-3-phosphocholine + (9Z,12Z,15Z)-Octadecatrienoic acid (R07860, EC 3.1.1.32). Catalysed by phospholipase A1/A2: K0H81_03490.
  ADP <=> ATP. ATP + NDP <=> ADP + Nucleoside triphosphate (R00331, EC 2.7.4.6). Catalysed by nucleoside-diphosphate kinase: ndk (K0H81_08135).
  L-Glutamate 5-semialdehyde <=> L-Glutamyl 5-phosphate. L-Glutamate 5-semialdehyde + Orthophosphate + NADP+ <=> L-Glutamyl 5-phosphate + NADPH + H+ (R03313, EC 1.2.1.41). Catalysed by glutamate-5-semialdehyde dehydrogenase: K0H81_04490, K0H81_05390.
  N-Acetyl-L-glutamate 5-semialdehyde <=> N-Acetyl-L-glutamate 5-phosphate. N-Acetyl-L-glutamate 5-semialdehyde + Orthophosphate + NADP+ <=> N-Acetyl-L-glutamate 5-phosphate + NADPH + H+ (R03443, EC 1.2.1.38). Catalysed by N-acetyl-gamma-glutamyl-phosphate reductase: argC (K0H81_01065).
  L-Ornithine <=> Putrescine. L-Ornithine <=> Putrescine + CO2 (R00670, EC 4.1.1.17). Catalysed by ornithine decarboxylase: K0H81_17655.
  S-Adenosylmethioninamine + Putrescine <=> Spermidine. S-Adenosylmethioninamine + Putrescine <=> 5'-Methylthioadenosine + Spermidine (R01920, EC 2.5.1.16). Catalysed by spermidine synthase: K0H81_03250.
  sn-Glycerol 3-phosphate <=> Glycerone phosphate. sn-Glycerol 3-phosphate + NAD+ <=> Glycerone phosphate + NADH + H+ (R00842, EC 1.1.1.94). Catalysed by glycerol-3-phosphate dehydrogenase (NAD(P)+): gpsA (K0H81_19970).
  sn-Glycerol 3-phosphate <=> Glycerone phosphate. sn-Glycerol 3-phosphate + NADP+ <=> Glycerone phosphate + NADPH + H+ (R00844, EC 1.1.1.94). Catalysed by glycerol-3-phosphate dehydrogenase (NAD(P)+): gpsA.
  sn-Glycerol 3-phosphate <=> Glycerone phosphate. sn-Glycerol 3-phosphate + FAD <=> Glycerone phosphate + FADH2 (R00848, EC 1.1.5.3). Catalysed by glycerol-3-phosphate dehydrogenase: K0H81_16070.
  sn-Glycerol 3-phosphate <=> 1-Acyl-sn-glycerol 3-phosphate. sn-Glycerol 3-phosphate + Acyl-CoA <=> 1-Acyl-sn-glycerol 3-phosphate + CoA (R00851, EC 2.3.1.15). Catalysed by glycerol-3-phosphate O-acyltransferase: plsB (K0H81_18460).
  sn-Glycerol 3-phosphate <=> 1-Acyl-sn-glycerol 3-phosphate. Acyl phosphate + sn-Glycerol 3-phosphate <=> 1-Acyl-sn-glycerol 3-phosphate + Orthophosphate (R12241, EC 2.3.1.275). Catalysed by acyl phosphate:glycerol-3-phosphate acyltransferase: plsY (K0H81_15115).
  D-Ribulose 5-phosphate <=> D-Xylulose 5-phosphate (R01529, EC 5.1.3.1). Catalysed by ribulose-phosphate 3-epimerase: rpe (K0H81_01150).
  2-Polyprenyl-6-methoxyphenol <=> 2-Polyprenyl-6-methoxy-1,4-benzoquinone. 2-Polyprenyl-6-methoxyphenol + Oxygen <=> 2-Polyprenyl-6-methoxy-1,4-benzoquinone + H2O (R08773, EC 1.14.13.-). Catalysed by 2-octaprenyl-6-methoxyphenol hydroxylase: ubiH.
  2-Polyprenyl-6-methoxy-1,4-benzoquinone <=> 2-Polyprenyl-3-methyl-6-methoxy-1,4-benzoquinone. 2-Polyprenyl-6-methoxy-1,4-benzoquinone + S-Adenosyl-L-methionine <=> 2-Polyprenyl-3-methyl-6-methoxy-1,4-benzoquinone + S-Adenosyl-L-homocysteine (R08774). Catalysed by demethylmenaquinone methyltransferase / 2-methoxy-6-polyprenyl-1,4-benzoquinol methylase: ubiE.
  2-Polyprenyl-3-methyl-6-methoxy-1,4-benzoquinone <=> 2-Polyprenyl-3-methyl-5-hydroxy-6-methoxy-1,4-benzoquinone. 2-Polyprenyl-3-methyl-6-methoxy-1,4-benzoquinone + Reduced acceptor + Oxygen <=> 2-Polyprenyl-3-methyl-5-hydroxy-6-methoxy-1,4-benzoquinone + Acceptor + H2O (R08775, EC 1.14.13.-). Catalysed by 3-demethoxyubiquinol 3-hydroxylase: K0H81_04990.
  D-Fructose 1,6-bisphosphate <=> Glycerone phosphate + D-Glyceraldehyde 3-phosphate (R01068, EC 4.1.2.13). Catalysed by fructose-bisphosphate aldolase, class II: fba (K0H81_03910).
  D-Glyceraldehyde 3-phosphate <=> Glycerone phosphate (R01015, EC 5.3.1.1). Catalysed by triosephosphate isomerase (TIM): tpiA (K0H81_05470).
  D-Glyceraldehyde 3-phosphate <=> 3-Phospho-D-glyceroyl phosphate. D-Glyceraldehyde 3-phosphate + Orthophosphate + NAD+ <=> 3-Phospho-D-glyceroyl phosphate + NADH + H+ (R01061, EC 1.2.1.12). Catalysed by glyceraldehyde 3-phosphate dehydrogenase (phosphorylating): gap (K0H81_09705), K0H81_09715.
  D-Glyceraldehyde 3-phosphate + D-Fructose 6-phosphate <=> D-Erythrose 4-phosphate + D-Xylulose 5-phosphate. D-Fructose 6-phosphate + D-Glyceraldehyde 3-phosphate <=> D-Erythrose 4-phosphate + D-Xylulose 5-phosphate (R01067, EC 2.2.1.1). Catalysed by transketolase: tkt (K0H81_03895).
  D-Glyceraldehyde 3-phosphate + Sedoheptulose 7-phosphate <=> D-Xylulose 5-phosphate + D-Ribose 5-phosphate. Sedoheptulose 7-phosphate + D-Glyceraldehyde 3-phosphate <=> D-Ribose 5-phosphate + D-Xylulose 5-phosphate (R01641, EC 2.2.1.1). Catalysed by transketolase: tkt.
  D-Ribose 5-phosphate <=> 5-Phospho-alpha-D-ribose 1-diphosphate. ATP + D-Ribose 5-phosphate <=> AMP + 5-Phospho-alpha-D-ribose 1-diphosphate (R01049, EC 2.7.6.1). Catalysed by ribose-phosphate pyrophosphokinase: K0H81_05055.
  D-Ribose 5-phosphate <=> D-Ribulose 5-phosphate (R01056, EC 5.3.1.6). Catalysed by ribose 5-phosphate isomerase A: rpiA (K0H81_15945).
  D-Glyceraldehyde 3-phosphate + Sedoheptulose 7-phosphate <=> D-Erythrose 4-phosphate + D-Fructose 6-phosphate. Sedoheptulose 7-phosphate + D-Glyceraldehyde 3-phosphate <=> D-Erythrose 4-phosphate + D-Fructose 6-phosphate (R08575, EC 2.2.1.2). Catalysed by transaldolase: tal (K0H81_14670).
  D-Fructose 6-phosphate <=> D-Fructose 1,6-bisphosphate. D-Fructose 1,6-bisphosphate + H2O <=> D-Fructose 6-phosphate + Orthophosphate (R00762, EC 3.1.3.11). Catalysed by fructose-1,6-bisphosphatase I: K0H81_16215.
  2-Oxoadipate <=> Glutaryl-CoA. 2-Oxoadipate + CoA + NAD+ <=> Glutaryl-CoA + CO2 + NADH + H+ (R01933, EC 1.2.1.-). Catalysed by dihydrolipoyl dehydrogenase: lpdA; 2-oxoglutarate dehydrogenase E2 component (dihydrolipoamide succinyltransferase): odhB.
  Glutaryl-CoA <=> Crotonoyl-CoA. Glutaryl-CoA + Electron-transferring flavoprotein <=> Crotonoyl-CoA + Reduced electron-transferring flavoprotein + CO2 (R02488, EC 1.3.8.6). Catalysed by glutaryl-CoA dehydrogenase: K0H81_15570.
  Indole <=> L-Tryptophan. L-Serine + Indole <=> L-Tryptophan + H2O (R00674, EC 4.2.1.20). Catalysed by tryptophan synthase alpha chain: trpA; tryptophan synthase beta chain: trpB.
  S-Adenosyl-L-methionine <=> S-Adenosylmethioninamine. S-Adenosyl-L-methionine + H+ <=> S-Adenosylmethioninamine + CO2 (R00178, EC 4.1.1.50). Catalysed by S-adenosylmethionine decarboxylase: K0H81_11750.
  L-Arginine <=> Agmatine. L-Arginine <=> Agmatine + CO2 (R00566, EC 4.1.1.19). Catalysed by arginine decarboxylase: speA (K0H81_11755).
  Agmatine <=> Putrescine. Agmatine + H2O <=> Putrescine + Urea (R01157, EC 3.5.3.11). Catalysed by agmatinase: speB (K0H81_11745).
  Prephenate <=> 3-(4-Hydroxyphenyl)pyruvate. Prephenate + NAD+ <=> 3-(4-Hydroxyphenyl)pyruvate + CO2 + NADH + H+ (R01728, EC 1.3.1.12). Catalysed by chorismate mutase / prephenate dehydrogenase: tyrA.
  Isocitrate <=> 2-Oxoglutarate. Isocitrate + NAD+ <=> 2-Oxoglutarate + CO2 + NADH + H+ (R00709, EC 1.1.1.41). Catalysed by isocitrate dehydrogenase (NAD+): K0H81_05885.
  Isocitrate <=> Oxalosuccinate. Isocitrate + NADP+ <=> Oxalosuccinate + NADPH + H+ (R01899, EC 1.1.1.42). Catalysed by isocitrate dehydrogenase: K0H81_12035.
  Oxalosuccinate <=> 2-Oxoglutarate. Oxalosuccinate <=> 2-Oxoglutarate + CO2 (R00268, EC 1.1.1.42). Catalysed by isocitrate dehydrogenase: K0H81_12035.
  (S)-Malate <=> Fumarate. (S)-Malate <=> Fumarate + H2O (R01082, EC 4.2.1.2). Catalysed by fumarate hydratase, class I: K0H81_10215; fumarate hydratase, class II: K0H81_00330.
  D-Glucose 1-phosphate <=> alpha-D-Glucose 6-phosphate (R00959, EC 5.4.2.2). Catalysed by phosphoglucomutase: pgm (K0H81_10125).
  alpha-D-Glucose 6-phosphate <=> beta-D-Glucose 6-phosphate (R02739, EC 5.1.3.15, 5.3.1.9). Catalysed by glucose-6-phosphate 1-epimerase: K0H81_08820; glucose-6-phosphate isomerase: pgi (K0H81_14675).
  beta-D-Glucose 6-phosphate <=> D-Glucono-1,5-lactone 6-phosphate. beta-D-Glucose 6-phosphate + NADP+ <=> D-Glucono-1,5-lactone 6-phosphate + NADPH + H+ (R02736, EC 1.1.1.363, 1.1.1.49). Catalysed by glucose-6-phosphate 1-dehydrogenase: zwf (K0H81_09465).
  D-Glucono-1,5-lactone 6-phosphate <=> 6-Phospho-D-gluconate. D-Glucono-1,5-lactone 6-phosphate + H2O <=> 6-Phospho-D-gluconate (R02035, EC 3.1.1.31). Catalysed by 6-phosphogluconolactonase: pgl (K0H81_09470).
  6-Phospho-D-gluconate <=> D-Ribulose 5-phosphate. 6-Phospho-D-gluconate + NADP+ <=> D-Ribulose 5-phosphate + CO2 + NADPH + H+ (R01528, EC 1.1.1.44). Catalysed by 6-phosphogluconate dehydrogenase: gndA (K0H81_06815).
  6-Phospho-D-gluconate <=> D-Ribulose 5-phosphate. 6-Phospho-D-gluconate + NAD+ <=> D-Ribulose 5-phosphate + CO2 + NADH + H+ (R10221, EC 1.1.1.343). Catalysed by 6-phosphogluconate dehydrogenase: gndA.
  beta-D-Glucose 6-phosphate <=> D-Glucono-1,5-lactone 6-phosphate. beta-D-Glucose 6-phosphate + NAD+ <=> D-Glucono-1,5-lactone 6-phosphate + NADH + H+ (R10907, EC 1.1.1.363). Catalysed by glucose-6-phosphate 1-dehydrogenase: zwf.
  alpha-D-Glucose 6-phosphate <=> beta-D-Fructose 6-phosphate (R02740, EC 5.3.1.9). Catalysed by glucose-6-phosphate isomerase: pgi.
  alpha-D-Glucose 6-phosphate <=> D-Fructose 6-phosphate (R13199, EC 5.3.1.9). Catalysed by glucose-6-phosphate isomerase: pgi.
  D-Glucose 1-phosphate <=> D-Glucose 6-phosphate (R08639, EC 5.4.2.2). Catalysed by phosphoglucomutase: pgm.
  D-Glucose 6-phosphate <=> D-Fructose 6-phosphate (R00771, EC 5.3.1.9). Catalysed by glucose-6-phosphate isomerase: pgi.
  1D-myo-Inositol 3-phosphate <=> myo-Inositol. 1D-myo-Inositol 3-phosphate + H2O <=> myo-Inositol + Orthophosphate (R01187, EC 3.1.3.25). Catalysed by myo-inositol-1(or 4)-monophosphatase: suhB (K0H81_08080).
  Starch <=> D-Glucose 1-phosphate. Starch + Orthophosphate <=> Amylose + D-Glucose 1-phosphate (R02111, EC 2.4.1.1). Catalysed by glycogen phosphorylase: K0H81_14205; 4-alpha-glucanotransferase: malQ (K0H81_14220).
  L-Homoserine <=> O-Succinyl-L-homoserine. Succinyl-CoA + L-Homoserine <=> CoA + O-Succinyl-L-homoserine (R01777, EC 2.3.1.46). Catalysed by homoserine O-succinyltransferase/O-acetyltransferase: metA (K0H81_06870).
  O-Succinyl-L-homoserine <=> Succinate + L-Cystathionine. O-Succinyl-L-homoserine + L-Cysteine <=> L-Cystathionine + Succinate (R03260, EC 2.5.1.48). Catalysed by cystathionine gamma-synthase: metB (K0H81_02690).
  Succinate <=> Succinyl-CoA. ATP + Succinate + CoA <=> ADP + Orthophosphate + Succinyl-CoA (R00405, EC 6.2.1.5). Catalysed by succinyl-CoA synthetase alpha subunit: sucD (K0H81_11555); succinyl-CoA synthetase beta subunit: sucC (K0H81_11560).
  Succinate <=> Fumarate. Quinone + Succinate <=> Hydroquinone + Fumarate (R02164, EC 1.3.5.1). Catalysed by succinate dehydrogenase flavoprotein subunit: K0H81_01745; succinate dehydrogenase flavoprotein subunit: sdhA (K0H81_11580); succinate dehydrogenase iron-sulfur subunit: K0H81_11575; succinate dehydrogenase cytochrome b subunit: sdhC (K0H81_11590); succinate dehydrogenase membrane anchor subunit: sdhD (K0H81_11585); succinate dehydrogenase iron-sulfur subunit: K0H81_01750; succinate dehydrogenase subunit C: K0H81_01735.
  Succinate <=> Fumarate. Succinate + 2 Ferricytochrome c <=> Fumarate + 2 Ferrocytochrome c (R13137, EC 1.3.2.4). Catalysed by fumarate reductase (cytochrome): K0H81_16235.
  L-Threonine <=> Glycine. L-Threonine <=> Glycine + Acetaldehyde (R00751, EC 4.1.2.48). Catalysed by threonine aldolase: ltaE (K0H81_14300).
  L-Threonine <=> 2-Oxobutanoate. L-Threonine <=> 2-Oxobutanoate + Ammonia (R00996, EC 4.3.1.19). Catalysed by threonine dehydratase: ilvA.
  Penicillin <=> 6-Aminopenicillanate. Penicillin + H2O <=> Carboxylate + 6-Aminopenicillanate (R02170, EC 3.5.1.11). Catalysed by penicillin G amidase: K0H81_06280.
  Fe-coproporphyrin III <=> Coproporphyrin III. Fe-coproporphyrin III + 2 H+ <=> Coproporphyrin III + Fe2+ (R11329, EC 4.99.1.9). Catalysed by protoporphyrin/coproporphyrin ferrochelatase: hemH.
  Aminofructose 6-phosphate <=> Iminoerythrose 4-phosphate. Aminofructose 6-phosphate + D-Ribose 5-phosphate <=> Iminoerythrose 4-phosphate + Sedoheptulose 7-phosphate (R06590, EC 2.2.1.1). Catalysed by transketolase: tkt.
  AMP <=> ADP. ATP + AMP <=> 2 ADP (R00127, EC 2.7.4.3). Catalysed by adenylate kinase: adk (K0H81_08510).
  IMP <=> 1-(5'-Phosphoribosyl)-5-formamido-4-imidazolecarboxamide. IMP + H2O <=> 1-(5'-Phosphoribosyl)-5-formamido-4-imidazolecarboxamide (R01127, EC 3.5.4.10). Catalysed by phosphoribosylaminoimidazolecarboxamide formyltransferase / IMP cyclohydrolase: purH (K0H81_17760).
  IMP <=> Xanthosine 5'-phosphate. IMP + NAD+ + H2O <=> Xanthosine 5'-phosphate + NADH + H+ (R01130, EC 1.1.1.205). Catalysed by IMP dehydrogenase: guaB (K0H81_13565).
  Xanthosine 5'-phosphate <=> Xanthine. Xanthosine 5'-phosphate + Diphosphate <=> Xanthine + 5-Phospho-alpha-D-ribose 1-diphosphate (R02142, EC 2.4.2.8). Catalysed by hypoxanthine phosphoribosyltransferase: hpt (K0H81_16385).
  Xanthosine 5'-phosphate <=> Xanthosine. Xanthosine 5'-phosphate + H2O <=> Xanthosine + Orthophosphate (R02719, EC 3.1.3.5). Catalysed by 5'-nucleotidase: K0H81_13625; 5'-nucleotidase: K0H81_12315; 5'/3'-nucleotidase: surE (K0H81_14005); 5'-nucleotidase / UDP-sugar diphosphatase: ushA (K0H81_08970).
  Xanthosine <=> Xanthine. Xanthosine + Orthophosphate <=> Xanthine + alpha-D-Ribose 1-phosphate (R02297, EC 2.4.2.1). Catalysed by purine-nucleoside phosphorylase: deoD (K0H81_05575).
  L-Asparagine <=> L-Aspartate. L-Asparagine + H2O <=> L-Aspartate + Ammonia (R00485, EC 3.5.1.1). Catalysed by L-asparaginase: ansA (K0H81_10030); L-asparaginase / beta-aspartyl-peptidase: K0H81_08790.
  Sulfate <=> Adenylyl sulfate. ATP + Sulfate <=> Diphosphate + Adenylyl sulfate (R00529, EC 2.7.7.4). Catalysed by sulfate adenylyltransferase subunit 1: cysN (K0H81_12930); sulfate adenylyltransferase subunit 2: cysD (K0H81_12935).
  L-Asparagine <=> L-Aspartate. ATP + L-Aspartate + L-Glutamine + H2O <=> AMP + Diphosphate + L-Asparagine + L-Glutamate (R00578, EC 6.3.5.4). Catalysed by asparagine synthase (glutamine-hydrolysing): K0H81_04385, asnB (K0H81_12325), K0H81_12980.
  N-Acetylornithine <=> L-Ornithine. N-Acetylornithine + H2O <=> Acetate + L-Ornithine (R00669, EC 3.5.1.16). Catalysed by acetylornithine deacetylase: argE (K0H81_01060).
  Ethanol <=> Acetaldehyde. Ethanol + NAD+ <=> Acetaldehyde + NADH + H+ (R00754, EC 1.1.1.1). Catalysed by S-(hydroxymethyl)glutathione dehydrogenase / alcohol dehydrogenase: K0H81_12135; acetaldehyde dehydrogenase / alcohol dehydrogenase: adhE (K0H81_10185); alcohol dehydrogenase: yiaY (K0H81_14225).
  5-Phosphoribosylamine <=> 5-Phospho-alpha-D-ribose 1-diphosphate. 5-Phosphoribosylamine + Diphosphate + L-Glutamate <=> L-Glutamine + 5-Phospho-alpha-D-ribose 1-diphosphate + H2O (R01072, EC 2.4.2.14). Catalysed by amidophosphoribosyltransferase: purF (K0H81_08175).
  L-Leucine <=> 4-Methyl-2-oxopentanoate. L-Leucine + H2O + NAD+ <=> 4-Methyl-2-oxopentanoate + Ammonia + NADH + H+ (R01088, EC 1.4.1.9). Catalysed by leucine dehydrogenase: K0H81_12075.
  L-Leucine <=> 4-Methyl-2-oxopentanoate. L-Leucine + 2-Oxoglutarate <=> 4-Methyl-2-oxopentanoate + L-Glutamate (R01090, EC 2.6.1.42). Catalysed by branched-chain amino acid aminotransferase: K0H81_01445, K0H81_01510.
  Butanoyl-CoA <=> Crotonoyl-CoA. Butanoyl-CoA + NAD+ <=> Crotonoyl-CoA + NADH + H+ (R01171, EC 1.3.1.44). Catalysed by enoyl-[acyl-carrier protein] reductase / trans-2-enoyl-CoA reductase (NAD+): K0H81_07125.
  Butanoyl-CoA <=> Crotonoyl-CoA. Butanoyl-CoA + FAD <=> FADH2 + Crotonoyl-CoA (R01175, EC 1.3.8.7). Catalysed by acyl-CoA dehydrogenase: K0H81_05335.
  alpha-D-Glucose <=> beta-D-Glucose (R01602, EC 5.1.3.3). Catalysed by aldose 1-epimerase: K0H81_17030.
  Apo-[acyl-carrier protein] <=> Acyl-carrier protein. CoA + Apo-[acyl-carrier protein] <=> Adenosine 3',5'-bisphosphate + Acyl-carrier protein (R01625, EC 2.7.8.7). Catalysed by holo-[acyl-carrier protein] synthase: acpS (K0H81_14825).
  (S)-3-Hydroxybutanoyl-CoA <=> Acetoacetyl-CoA. (S)-3-Hydroxybutanoyl-CoA + NAD+ <=> Acetoacetyl-CoA + NADH + H+ (R01975, EC 1.1.1.35). Catalysed by 3-hydroxyacyl-CoA dehydrogenase / enoyl-CoA hydratase / 3-hydroxybutyryl-CoA epimerase: fadJ (K0H81_07520); 3-hydroxyacyl-CoA dehydrogenase / enoyl-CoA hydratase / 3-hydroxybutyryl-CoA epimerase / enoyl-CoA isomerase: fadB (K0H81_00090).
  N-Acetylornithine <=> N-Acetyl-L-glutamate 5-semialdehyde. N-Acetylornithine + 2-Oxoglutarate <=> N-Acetyl-L-glutamate 5-semialdehyde + L-Glutamate (R02283, EC 2.6.1.11). Catalysed by acetylornithine/N-succinyldiaminopimelate aminotransferase: K0H81_03015.
  Prunasin <=> Mandelonitrile. Prunasin + H2O <=> Mandelonitrile + D-Glucose (R02558, EC 3.2.1.21). Catalysed by beta-glucosidase: K0H81_11330; beta-glucosidase: K0H81_11340.
  Prunasin <=> Amygdalin. Prunasin + D-Glucose <=> Amygdalin + H2O (R02985, EC 3.2.1.21). Catalysed by beta-glucosidase: K0H81_11330; beta-glucosidase: K0H81_11340.
  (S)-3-Hydroxybutanoyl-CoA <=> Crotonoyl-CoA. (S)-3-Hydroxybutanoyl-CoA <=> Crotonoyl-CoA + H2O (R03026, EC 4.2.1.17). Catalysed by 3-hydroxyacyl-CoA dehydrogenase / enoyl-CoA hydratase / 3-hydroxybutyryl-CoA epimerase: fadJ; 3-hydroxyacyl-CoA dehydrogenase / enoyl-CoA hydratase / 3-hydroxybutyryl-CoA epimerase / enoyl-CoA isomerase: fadB.
  (S)-2-Methylbutanoyl-CoA <=> 2-Methylbut-2-enoyl-CoA. (S)-2-Methylbutanoyl-CoA + Acceptor <=> 2-Methylbut-2-enoyl-CoA + Reduced acceptor (R03172, EC 1.3.8.7). Catalysed by acyl-CoA dehydrogenase: K0H81_05335.
  Links (S)-2-Methylbutanoyl-CoA and CoA. (S)-2-Methylbutanoyl-CoA + Enzyme N6-(dihydrolipoyl)lysine <=> CoA + [Dihydrolipoyllysine-residue (2-methylpropanoyl)transferase] S-(2-methylbutanoyl)dihydrolipoyllysine (R03174, EC 2.3.1.168). Catalysed by 2-oxoisovalerate dehydrogenase E2 component (dihydrolipoyl transacylase): K0H81_10100.
  5-Phosphoribosylamine <=> 5'-Phosphoribosylglycinamide. ATP + 5-Phosphoribosylamine + Glycine <=> ADP + Orthophosphate + 5'-Phosphoribosylglycinamide (R04144, EC 6.3.4.13). Catalysed by phosphoribosylamine---glycine ligase: purD (K0H81_17765).
  5'-Phosphoribosylglycinamide <=> 5'-Phosphoribosyl-N-formylglycinamide. 10-Formyltetrahydrofolate + 5'-Phosphoribosylglycinamide <=> Tetrahydrofolate + 5'-Phosphoribosyl-N-formylglycinamide (R04325, EC 2.1.2.2). Catalysed by phosphoribosylglycinamide formyltransferase 1: purN (K0H81_12310).
  5'-Phosphoribosyl-N-formylglycinamide <=> 2-(Formamido)-N1-(5'-phosphoribosyl)acetamidine. ATP + 5'-Phosphoribosyl-N-formylglycinamide + L-Glutamine + H2O <=> ADP + Orthophosphate + 2-(Formamido)-N1-(5'-phosphoribosyl)acetamidine + L-Glutamate (R04463, EC 6.3.5.3). Catalysed by phosphoribosylformylglycinamidine synthase: purL (K0H81_13540).
  2-(Formamido)-N1-(5'-phosphoribosyl)acetamidine <=> Aminoimidazole ribotide. ATP + 2-(Formamido)-N1-(5'-phosphoribosyl)acetamidine <=> ADP + Orthophosphate + Aminoimidazole ribotide (R04208, EC 6.3.3.1). Catalysed by phosphoribosylformylglycinamidine cyclo-ligase: purM (K0H81_12305).
  Aminoimidazole ribotide <=> 5-Carboxyamino-1-(5-phospho-D-ribosyl)imidazole. ATP + Aminoimidazole ribotide + HCO3- <=> ADP + Orthophosphate + 5-Carboxyamino-1-(5-phospho-D-ribosyl)imidazole (R07404, EC 6.3.4.18). Catalysed by 5-(carboxyamino)imidazole ribonucleotide synthase: K0H81_13780.
  5-Carboxyamino-1-(5-phospho-D-ribosyl)imidazole <=> 1-(5-Phospho-D-ribosyl)-5-amino-4-imidazolecarboxylate (R07405, EC 5.4.99.18). Catalysed by 5-(carboxyamino)imidazole ribonucleotide mutase: purE (K0H81_13785), purE (K0H81_13875).
  1-(5-Phospho-D-ribosyl)-5-amino-4-imidazolecarboxylate <=> 1-(5'-Phosphoribosyl)-5-amino-4-(N-succinocarboxamide)-imidazole. ATP + 1-(5-Phospho-D-ribosyl)-5-amino-4-imidazolecarboxylate + L-Aspartate <=> ADP + Orthophosphate + 1-(5'-Phosphoribosyl)-5-amino-4-(N-succinocarboxamide)-imidazole (R04591, EC 6.3.2.6). Catalysed by phosphoribosylaminoimidazole-succinocarboxamide synthase: K0H81_08600.
  1-(5'-Phosphoribosyl)-5-amino-4-(N-succinocarboxamide)-imidazole <=> 1-(5'-Phosphoribosyl)-5-amino-4-imidazolecarboxamide. 1-(5'-Phosphoribosyl)-5-amino-4-(N-succinocarboxamide)-imidazole <=> Fumarate + 1-(5'-Phosphoribosyl)-5-amino-4-imidazolecarboxamide (R04559, EC 4.3.2.2). Catalysed by adenylosuccinate lyase: purB (K0H81_12060).
  1-(5'-Phosphoribosyl)-5-amino-4-imidazolecarboxamide <=> 1-(5'-Phosphoribosyl)-5-formamido-4-imidazolecarboxamide. 10-Formyltetrahydrofolate + 1-(5'-Phosphoribosyl)-5-amino-4-imidazolecarboxamide <=> Tetrahydrofolate + 1-(5'-Phosphoribosyl)-5-formamido-4-imidazolecarboxamide (R04560, EC 2.1.2.3). Catalysed by phosphoribosylaminoimidazolecarboxamide formyltransferase / IMP cyclohydrolase: purH.
  5'-Phosphoribosylglycinamide <=> 5'-Phosphoribosyl-N-formylglycinamide. Formate + ATP + 5'-Phosphoribosylglycinamide <=> ADP + Orthophosphate + 5'-Phosphoribosyl-N-formylglycinamide (R06974, EC 6.3.1.21). Catalysed by phosphoribosylglycinamide formyltransferase 2: purT (K0H81_15630).
  (2S,3S)-3-Hydroxy-2-methylbutanoyl-CoA <=> 2-Methylacetoacetyl-CoA. (2S,3S)-3-Hydroxy-2-methylbutanoyl-CoA + NAD+ <=> 2-Methylacetoacetyl-CoA + NADH + H+ (R04203, EC 1.1.1.35). Catalysed by 3-hydroxyacyl-CoA dehydrogenase / enoyl-CoA hydratase / 3-hydroxybutyryl-CoA epimerase: fadJ; 3-hydroxyacyl-CoA dehydrogenase / enoyl-CoA hydratase / 3-hydroxybutyryl-CoA epimerase / enoyl-CoA isomerase: fadB.
  (2S,3S)-3-Hydroxy-2-methylbutanoyl-CoA <=> 2-Methylbut-2-enoyl-CoA. (2S,3S)-3-Hydroxy-2-methylbutanoyl-CoA <=> 2-Methylbut-2-enoyl-CoA + H2O (R04204, EC 4.2.1.17). Catalysed by 3-hydroxyacyl-CoA dehydrogenase / enoyl-CoA hydratase / 3-hydroxybutyryl-CoA epimerase: fadJ; 3-hydroxyacyl-CoA dehydrogenase / enoyl-CoA hydratase / 3-hydroxybutyryl-CoA epimerase / enoyl-CoA isomerase: fadB.
  2-Octaprenyl-6-methoxy-1,4-benzoquinone <=> 2-Octaprenyl-3-methyl-6-methoxy-1,4-benzoquinone. 2-Octaprenyl-6-methoxy-1,4-benzoquinone + S-Adenosyl-L-methionine <=> 2-Octaprenyl-3-methyl-6-methoxy-1,4-benzoquinone + S-Adenosyl-L-homocysteine (R04990). Catalysed by demethylmenaquinone methyltransferase / 2-methoxy-6-polyprenyl-1,4-benzoquinol methylase: ubiE.
  2-Octaprenyl-3-methyl-5-hydroxy-6-methoxy-1,4-benzoquinone <=> Ubiquinone-8. 2-Octaprenyl-3-methyl-5-hydroxy-6-methoxy-1,4-benzoquinone + S-Adenosyl-L-methionine <=> Ubiquinone-8 + S-Adenosyl-L-homocysteine (R05614, EC 2.1.1.64). Catalysed by 2-polyprenyl-6-hydroxyphenyl methylase / 3-demethylubiquinone-9 3-methyltransferase: ubiG.
  UDP-glucose <=> D-Glucose 1-phosphate. UTP + D-Glucose 1-phosphate <=> Diphosphate + UDP-glucose (R00289, EC 2.7.7.9). Catalysed by UTP--glucose-1-phosphate uridylyltransferase: galU (K0H81_12800), galU (K0H81_12950).
  D-Fructose <=> D-Fructose 6-phosphate. ATP + D-Fructose <=> ADP + D-Fructose 6-phosphate (R00760, EC 2.7.1.4). Catalysed by fructokinase: mak (K0H81_11325), mak (K0H81_12830).
  Sucrose <=> D-Fructose. Sucrose + H2O <=> D-Fructose + D-Glucose (R00801, EC 3.2.1.20). Catalysed by alpha-glucosidase: K0H81_08195, K0H81_10300, K0H81_10375.
  (S)-3-Methyl-2-oxopentanoic acid + Enzyme N6-(lipoyl)lysine <=> [Dihydrolipoyllysine-residue (2-methylpropanoyl)transferase] S-(2-methylbutanoyl)dihydrolipoyllysine + CO2 (R04225, EC 1.2.4.4). Catalysed by 2-oxoisovalerate dehydrogenase E1 component subunit alpha: K0H81_10110; 2-oxoisovalerate dehydrogenase E1 component subunit beta: K0H81_10105; 2-oxoisovalerate dehydrogenase E1 component: K0H81_15565.
  Enzyme N6-(dihydrolipoyl)lysine + NAD+ <=> Enzyme N6-(lipoyl)lysine + NADH + H+ (R07618, EC 1.8.1.4). Catalysed by dihydrolipoyl dehydrogenase: lpdA.

## Other genes on the map
  glpE (K0H81_19495): thiosulfate sulfurtransferase GlpE [K02439; EC 2.8.1.1]
  plsX (K0H81_11850): phosphate acyltransferase PlsX [K03621; EC 2.3.1.274]

The pathway described above: Biosynthesis of secondary metabolites - Shewanella halotolerans
KEGG pathway shao01110

## Modules complete in this genome
  Valine/isoleucine biosynthesis, pyruvate => valine / 2-oxobutanoate => isoleucine (M00019)
  Cysteine biosynthesis, serine => cysteine (M00021)
  Shikimate pathway, phosphoenolpyruvate + erythrose-4P => chorismate (M00022)
  Tryptophan biosynthesis, chorismate => tryptophan (M00023)
  Phenylalanine biosynthesis, chorismate => phenylpyruvate => phenylalanine (M00024)
  Riboflavin biosynthesis, plants and bacteria, GTP => riboflavin/FMN/FAD (M00125)
  Histidine biosynthesis, PRPP => histidine (M00026)
  Glyoxylate cycle (M00012)
  Menaquinone biosynthesis, chorismate (+ polyprenyl-PP) => menaquinol (M00116)
  Ubiquinone biosynthesis, prokaryotes, chorismate (+ polyprenyl-PP) => ubiquinol (M00117)
  Threonine biosynthesis, aspartate => homoserine => threonine (M00018)
  Heme biosynthesis, plants and bacteria, glutamate => heme (M00121)
  Leucine biosynthesis, 2-oxoisovalerate => 2-oxoisocaproate (M00432)
  dTDP-L-Rha biosynthesis, Glc-1P => dTDP-L-Rha (M00793)

## Related pathways
  Glycolysis / Gluconeogenesis; Citrate cycle (TCA cycle); Pentose phosphate pathway; Ascorbate and aldarate metabolism; Ubiquinone and other terpenoid-quinone biosynthesis; Arginine biosynthesis; Purine metabolism; Alanine, aspartate and glutamate metabolism; Glycine, serine and threonine metabolism; Monobactam biosynthesis; Cysteine and methionine metabolism; Valine, leucine and isoleucine degradation; Valine, leucine and isoleucine biosynthesis; Lysine biosynthesis; Carbapenem biosynthesis; Histidine metabolism; Tryptophan metabolism; Phenylalanine, tyrosine and tryptophan biosynthesis; Novobiocin biosynthesis; Cyanoamino acid metabolism; Starch and sucrose metabolism; Streptomycin biosynthesis; Polyketide sugar unit biosynthesis; Acarbose and validamycin biosynthesis; Glycerophospholipid metabolism; alpha-Linolenic acid metabolism; Glyoxylate and dicarboxylate metabolism; Butanoate metabolism; Riboflavin metabolism; Pantothenate and CoA biosynthesis; Porphyrin metabolism; Terpenoid backbone biosynthesis; Biosynthesis of various plant secondary metabolites
